Leucine Degradation and HMG-CoA Metabolism in Pseudomonas aeruginosa PAO1
Subsystem of Pseudomonas aeruginosa PAO1 SEED model (binfalse/BiVeS-SBML), a genome-scale metabolic model of Pseudomonas aeruginosa PAO1. It holds 11 reactions and 17 genes.

reaction | equation | compartment | EC | gene rule | PMID
rxn01504: (S)-3-Hydroxy-3-methylglutaryl-CoA hydro-lyase | HMG-CoA <-> H2O + 3-Methylglutaconyl-CoA | cytosol | 4.2.1.18 | peg.2013 | -
rxn02889: 3-Methylcrotonoyl-CoA:carbon-dioxide ligase (ADP-forming) | ATP + H2CO3 + Dimethylacryloyl-CoA <-> ADP + Phosphate + H+ + 3-Methylglutaconyl-CoA | cytosol | 6.4.1.4 | peg.2012 and peg.2014 | -
rxn00806: L-Leucine:2-oxoglutarate aminotransferase | 2-Oxoglutarate + L-Leucine <-> L-Glutamate + 4MOP | cytosol | 2.6.1.6 | peg.5010 | -
rxn00804: L-leucine:NAD+ oxidoreductase(deaminating) | H2O + NAD + L-Leucine <-> NADH + NH3 + H+ + 4MOP | cytosol | 1.4.1.9 | peg.3418 | -
rxn07432 | TPP + H+ + 4MOP -> CO2 + 3-Methyl-1-hydroxybutyl-TPP | cytosol | 1.2.4.4 | (peg.2247 and peg.2248) or (peg.3416 and peg.3417) | -
rxn07433 | Enzyme N6-(lipoyl)lysine + 3-Methyl-1-hydroxybutyl-TPP <-> TPP + S-(3-Methylbutanoyl)-dihydrolipoamide-E | cytosol | 1.2.4.4 | (peg.2247 and peg.2248) or (peg.3416 and peg.3417) | -
rxn06586: 3-methylbutanoyl-CoA:enzyme N6-(dihydrolipoyl)lysine | Enzyme N6-(dihydrolipoyl)lysine + Isovaleryl-CoA <-> CoA + S-(3-Methylbutanoyl)-dihydrolipoamide-E | cytosol | 2.3.1.168 | (peg.2249) or (peg.3415) | -
rxn02866: 3-Methylbutanoyl-CoA:(acceptor) 2,3-oxidoreductase | FAD + Isovaleryl-CoA <-> FADH2 + Dimethylacryloyl-CoA | cytosol | 1.3.99.3 | peg.2015 | -
rxn00991: (S)-3-Hydroxy-3-methylglutaryl-CoA acetoacetate-lyase | HMG-CoA <-> Acetyl-CoA + Acetoacetate | cytosol | 4.1.3.4 | peg.2011 | -
rxn00290: Succinyl-CoA:3-oxo-acid CoA-transferase | Succinyl-CoA + Acetoacetate <-> Succinate + Acetoacetyl-CoA | cytosol | 2.8.3.5 | peg.1999 and peg.2000 | -
rxn00988: Acetoacetate:CoA ligase (AMP-forming) | ATP + CoA + H+ + Acetoacetate -> PPi + AMP + Acetoacetyl-CoA | cytosol | 6.2.1.16 | (peg.1997) or (peg.2557) | -